EMBL GEMs Mycoplasma hominis ATCC 23114: genome-scale metabolic model of Mycoplasma hominis ATCC 23114
Built automatically with CarveMe from the RefSeq genome (Machado et al. 2018, PMID 30192979).

The model has 529 reactions, 461 metabolites and 71 genes. Metabolites by compartment: cytosol 306, periplasm 83, extracellular space 72.
The model file names no subsystems; reactions are grouped by the subsystem or pathway that their identifiers have in BiGG, VMH, KEGG or MetaCyc, so a group may be only a fragment of its pathway.

Subsystems (reactions, genes):
- Glycerophospholipid metabolism: 84, 5
- Exchange and demand reactions: 71, 0
- Transport, Inner Membrane: 53, 4
- Nucleotide Salvage Pathway: 50, 15
- Transport: 34, 3
- Cofactor and Prosthetic Group Biosynthesis: 30, 7
- Transport, extracellular: 24, 2
- Glycolysis / Gluconeogenesis: 15, 10
- Inorganic Ion Transport and Metabolism: 15, 1
- Alternate Carbon Metabolism: 14, 7
- Transport, Outer Membrane Porin: 14, 0
- Cell Envelope Biosynthesis: 11, 0
- Membrane Lipid Metabolism: 7, 1
- Folate Metabolism: 7, 2
- Tyrosine, Tryptophan, and Phenylalanine Metabolism: 6, 0
- Pentose phosphate pathway: 6, 4
- Oxidative Phosphorylation: 5, 1
- Methionine Metabolism: 4, 2
- Threonine and Lysine Metabolism: 4, 1
- Pyrimidine metabolism: 4, 2
- Fatty acid synthesis: 4, 0
- Reactions with no subsystem: 4, 1
- Pyruvate metabolism: 3, 1
- Nucleotides: 3, 1
- Cysteine Metabolism: 3, 3
- Purine and Pyrimidine Biosynthesis: 3, 1
- Sterol Biosynthesis: 3, 0
- Fatty Acid Metabolism: 3, 0
- Citric Acid Cycle: 2, 0
- Arginine and proline metabolism: 2, 3
- Alanine and Aspartate Metabolism: 2, 1
- Aromatic Compound degradation: 2, 0
- Nitrogen metabolism: 2, 1
- Transport, Outer Membrane: 2, 0
- Glycine and Serine Metabolism: 2, 1
- Biomass and maintenance functions: 2, 3
- Anaplerotic Reactions: 2, 1
- Glycine, serine, alanine, and threonine metabolism: 2, 1
- Nucleotide Metabolism: 1, 1
- Sulfur metabolism: 1, 0
- ARG transport: 1, 1
- Secondary transporters: 1, 0
- Glycine, serine and threonine metabolism: 1, 0
- Tetrahydrobiopterin: 1, 0
- Energy Metabolism: 1, 0
- Fructose and mannose metabolism: 1, 1
- Membrane Metabolism: 1, 0
- Other Amino Acid Metabolism: 1, 0
- Butanoate metabolism: 1, 0
- Amino Acid Metabolism: 1, 0
- Vitamins and Cofactor Biosynthesis: 1, 0
- Oxidoreduction of electron transfer metabolites: 1, 0
- Nucleotides and nucleic acids: 1, 0
- NAD Metabolism: 1, 1
- Nicotinate and nicotinamide metabolism: 1, 1
- Other: 1, 0
- Glutathione metabolism: 1, 0
- Homogentisate Pathway: 1, 0
- Histidine metabolism: 1, 1
- Vitamin B6 metabolism: 1, 0
- Amino acids and related molecules: 1, 0
- Alanine, aspartate and glutamate metabolism: 1, 0
- Glyoxylate and dicarboxylate metabolism: 1, 0

Biomass reaction Biomass reaction: 0.000215957 10-Formyltetrahydrofolate + 0.497466 L-Alanine + 0.000215957 S-Adenosyl-L-methionine + 0.286451 L-Arginine + 0.233442 L-Asparagine + 0.233442 L-Aspartate + 52.4155 ATP + 0.00504062 Calcium + 0.00504062 Chloride + 0.000557809 Coenzyme A + 9.68419e-05 Co2+ + 0.129292 CTP + 0.000686609 Cu2+ + 0.0886878 L-Cysteine + 0.0253397 DATP + 0.0261638 DCTP + 0.0261638 DGTP + 0.0253397 DTTP + 0.000215957 Flavin adenine dinucleotide oxidized + 0.00650293 Fe2+ + 0.00756142 Fe3+ + 0.254849 L-Glutamine + 0.254849 L-Glutamate + 0.59329 Glycine + 0.208303 GTP + 47.0666 H2O + 0.0917461 L-Histidine + 0.281354 L-Isoleucine + 0.189029 Potassium + 0.436303 L-Leucine + 0.332324 L-Lysine + 0.148832 L-Methionine + 0.00840103 Magnesium + 0.000215957 5,10-Methylenetetrahydrofolate + 0.000669178 Mn2+ + 9.68419e-05 Menaquinol 8 + 0.00177318 Nicotinamide adenine dinucleotide + 0.000432883 Nicotinamide adenine dinucleotide phosphate + 0.179414 L-Phenylalanine + 0.214074 L-Proline + 0.000215957 Pyridoxal 5'-phosphate + 0.000215957 Riboflavin + 0.208977 L-Serine + 0.004201 Sulfate + 0.000215957 5,6,7,8-Tetrahydrofolate + 0.000215957 Thiamine diphosphate + 0.245675 L-Threonine + 0.0550478 L-Tryptophan + 0.133541 L-Tyrosine + 0.0968419 Undecaprenyl-diphospho-N-acetylmuramoyl-(N-acetylglucosamine)-L-ala-D-glu-meso-2,6-diaminopimeloyl-D-ala-D-ala + 0.139553 UTP + 0.409798 L-Valine + 0.000330231 Zinc => 52.2462 ADP + 52.2462 H+ + 52.242 Phosphate + 0.749462 Diphosphate